180_genome (pavan-kumar-s/community_modelling): phosphatidylcholine biosynthesis III
Organism: an organism or community that the file does not name
3 reactions and 1 gene.

reaction | equation | compartment | EC | gene rule | PMID
S-Adenosyl-L-methionine:ethanolamine-phosphate N-methyltransferase | S-Adenosyl-L-methionine + Phosphoethanolamine <=> H+ + S-Adenosyl-homocysteine + N-Methylethanolamine phosphate | cytosol | 2.1.1.103 | NODE_1_695616_694894 | -
S-Adenosyl-L-methionine:phosphodimethylethanolamine N-methyltransferase | H+ + Phosphocholine + S-Adenosyl-homocysteine => S-Adenosyl-L-methionine + Phosphodimethylethanolamine | cytosol | 2.1.1.103 | NODE_1_695616_694894 | -
S-Adenosyl-L-methionine:methylethanolamine phosphate N-methyltransferase | S-Adenosyl-L-methionine + N-Methylethanolamine phosphate => H+ + S-Adenosyl-homocysteine + Phosphodimethylethanolamine | cytosol | 2.1.1.103 | NODE_1_695616_694894 | -